Glycolysis / Gluconeogenesis in Sphingopyxis alaskensis (strain DSM 13593 / LMG 18877 / RB2256)
Subsystem of Path2Models BMID000000141512, a genome-scale metabolic model of Sphingopyxis alaskensis (strain DSM 13593 / LMG 18877 / RB2256). It holds 40 reactions and 58 genes.
The model assigns no subsystems; reactions are grouped by the KEGG pathway of their KEGG reaction, so a group may be only a fragment of its pathway. Arrows are two-way because the pipeline did not curate directions.

- D-fructofuranose 1,6-bisphosphate(4-) ⇌ D-glyceraldehyde 3-phosphate + glycerone phosphate in the intracellular. D-fructose-1,6-bisphosphate D-glyceraldehyde-3-phosphate-lyase (glycerone-phosphate-forming) (EC 4.1.2.13), encoded by Sala_1317 or MetaCyc_GHHY_1327_MONOMER.
- H(+) + NADH(2-) + 3-phosphonato-D-glyceroyl phosphate(4-) ⇌ D-glyceraldehyde 3-phosphate + NAD(+) + phosphate in the intracellular. D-glyceraldehyde-3-phosphate:NAD+ oxidoreductase (phosphorylating) (EC 1.2.1.12, 1.2.1.13, 1.2.1.59), encoded by Sala_1319 or MetaCyc_GHHY_1329_MONOMER.
- glycerone phosphate ⇌ D-glyceraldehyde 3-phosphate in the intracellular. D-glyceraldehyde-3-phosphate aldose-ketose-isomerase (EC 5.3.1.1), encoded by Sala_1172 or MetaCyc_GHHY_1179_MONOMER.
- H(+) + 3-phosphonato-D-glyceroyl phosphate(4-) + NADPH ⇌ NADP(+) + D-glyceraldehyde 3-phosphate + phosphate in the intracellular. D-glyceraldehyde-3-phosphate:NADP+ oxidoreductase (phosphorylating) (EC 1.2.1.13, 1.2.1.59), encoded by Sala_1319.
- H2O + NADP(+) + acetaldehyde ⇌ 2 H(+) + acetate + NADPH in the intracellular. Acetaldehyde:NADP+ oxidoreductase (EC 1.2.1.3, 1.2.1.4, 1.2.1.5), encoded by Sala_0154 or Sala_0871 or Sala_1810 or Sala_2454.
- H2O + acetaldehyde + NAD(+) ⇌ 2 H(+) + NADH(2-) + acetate in the intracellular. Acetaldehyde:NAD+ oxidoreductase (EC 1.17.1.4, 1.2.1.18, 1.2.1.19, 1.2.1.21, 1.2.1.22, 1.2.1.24, 1.2.1.28, 1.2.1.3, 1.2.1.31, 1.2.1.32, 1.2.1.36, 1.2.1.39, 1.2.1.41, 1.2.1.46, 1.2.1.47, 1.2.1.48, 1.2.1.5, 1.2.1.69, 1.2.1.8, 1.5.1.12), encoded by Sala_0154 or Sala_0871 or Sala_1810 or Sala_2454 or MetaCyc_GHHY_154_MONOMER or MetaCyc_GHHY_639_MONOMER or MetaCyc_GHHY_784_MONOMER or MetaCyc_GHHY_1836_MONOMER.
- diphosphate(3-) + AMP + acetyl-CoA(4-) ⇌ CoA + acetate + ATP in the intracellular. Acetate:CoA ligase (AMP-forming) (EC 6.2.1.1), encoded by Sala_1811 or MetaCyc_GHHY_1837_MONOMER.
- CoA + acetate + ATP ⇌ acetyl-CoA(4-) + ADP + phosphate in the intracellular. Acetate:CoA ligase (ADP-forming) (EC 6.2.1.13), encoded by Sala_1811.
- dihydrolipoylprotein + acetyl-CoA(4-) ⇌ CoA + [Dihydrolipoyllysine-residue acetyltransferase] S-acetyldihydrolipoyllysine in the intracellular. acetyl-CoA:enzyme N6-(dihydrolipoyl)lysine S-acetyltransferase (EC 2.3.1.12), encoded by Sala_1235 or Sala_0121 or Sala_0525 or Sala_0526 or Sala_1237 or Sala_2225.
- H(+) + [Dihydrolipoyllysine-residue acetyltransferase] S-acetyldihydrolipoyllysine + Thiamine diphosphate ⇌ 2-Hydroxyethyl-ThPP + Enzyme N6-(lipoyl)lysine in the intracellular. R03270 (EC 1.2.4.1), encoded by Sala_0525 or Sala_0526 or Sala_0121 or Sala_1235 or Sala_1237 or Sala_2225.
- H(+) + H(+) + pyruvate + Thiamine diphosphate ⇌ CO(2) + 2-Hydroxyethyl-ThPP in the intracellular. pyruvate:thiamin diphosphate acetaldehydetransferase (decarboxylating) (EC 1.2.4.1, 2.2.1.6, 4.1.1.1), encoded by Sala_0525 or Sala_0526 or Sala_0639 or Sala_1470 or Sala_1471 or Sala_0121 or Sala_1235 or Sala_1237 or Sala_2225 or MetaCyc_GHHY_525_MONOMER or MetaCyc_GHHY_526_MONOMER.
- CO(2) + ADP + phosphoenolpyruvate ⇌ ATP + oxaloacetate in the intracellular. ATP:oxaloacetate carboxy-lyase (transphosphorylating;phosphoenolpyruvate-forming) (EC 4.1.1.49), encoded by Sala_2046 or Sala_3081 or MetaCyc_GHHY_2075_MONOMER.
- H(+) + oxaloacetate + GTP ⇌ CO(2) + GDP(2-) + phosphoenolpyruvate in the intracellular. GTP:oxaloacetate carboxy-lyase (adding GTP;phosphoenolpyruvate-forming) (EC 4.1.1.32), encoded by Sala_2046 or Sala_3081.
- H(+) + CO(2) + reduced ferredoxin + acetyl-CoA(4-) ⇌ CoA + oxidized ferredoxin + pyruvate in the intracellular. pyruvate:ferredoxin 2-oxidoreductase (CoA-acetylating) (EC 1.2.7.-, 1.2.7.1), encoded by Sala_0121 or Sala_0525 or Sala_0526 or Sala_1235 or Sala_1237 or Sala_2225.
- pyruvate + ATP ⇌ H(+) + ADP + phosphoenolpyruvate in the intracellular. ATP:pyruvate 2-O-phosphotransferase (EC 2.7.1.40), encoded by Sala_0341 or Sala_1759 or MetaCyc_GHHY_341_MONOMER.
- H2O + phosphoenolpyruvate ⇌ 2-phospho-D-glycerate in the intracellular. 2-phospho-D-glycerate hydro-lyase (phosphoenolpyruvate-forming) (EC 4.2.1.11), encoded by Sala_0523 or MetaCyc_GHHY_523_MONOMER.
- 3-phospho-D-glycerate ⇌ 2-phospho-D-glycerate in the intracellular. 2-Phospho-D-glycerate 2,3-phosphomutase (EC 5.4.2.1, 5.4.2.4), encoded by Sala_2829 or MetaCyc_GHHY_2870_MONOMER.
- H(+) + CO(2) + phosphoenolpyruvate + IDP ⇌ ITP(3-) + oxaloacetate in the intracellular. ITP:oxaloacetate carboxy-lyase (adding ITP; phosphoenolpyruvate-forming) (EC 4.1.1.32, 4.1.1.49), encoded by Sala_2046 or Sala_3081.
- H(+) + NADH(2-) + pyruvate ⇌ (S)-lactate + NAD(+) in the intracellular. (S)-Lactate:NAD+ oxidoreductase (EC 1.1.1.27), encoded by MetaCyc_GHHY_2263_MONOMER.
- H(+) + NADH(2-) + acetaldehyde ⇌ ethanol + NAD(+) in the intracellular. ethanol:NAD+ oxidoreductase (EC 1.1.1.1, 1.1.1.6, 1.1.1.71, 1.1.1.78), encoded by Sala_2455 or Sala_3073 or Sala_0379.
- 2 H(+) + 2 ferrocytochrome c + acetaldehyde ⇌ 2 ferricytochrome c + ethanol in the intracellular. ethanol:cytochrome c oxidoreductase (EC 1.1.2.8), encoded by Sala_0379 or Sala_2455 or Sala_3073.
- H(+) + NADPH + acetaldehyde ⇌ ethanol + NADP(+) in the intracellular. Ethanol:NADP+ oxidoreductase (EC 1.1.1.1, 1.1.1.184, 1.1.1.191, 1.1.1.2, 1.1.1.21, 1.1.1.215, 1.1.1.263, 1.1.1.265, 1.1.1.283, 1.1.1.71, 1.1.1.72, 1.1.1.79, 1.1.1.91), encoded by Sala_0379 or Sala_2455 or Sala_3073.
- 2 H(+) + 2 a reduced cytochrome cL + acetaldehyde ⇌ ethanol + 2 Cytochrome cL in the intracellular. ethanol:cytochrome c oxidoreductase (EC 1.1.2.7), encoded by Sala_0379 or Sala_2455 or Sala_3073.
- H(+) + NADH(2-) + Enzyme N6-(lipoyl)lysine ⇌ dihydrolipoylprotein + NAD(+) in the intracellular. enzyme N6-(dihydrolipoyl)lysine:NAD+ oxidoreductase (EC 1.8.1.4), encoded by Sala_0121 or Sala_1237 or Sala_2225 or Sala_1547 or Sala_1548 or Sala_2227 or Sala_2228 or Sala_1329 or Sala_1330 or Sala_1331 or Sala_2962 or Sala_0525 or Sala_0526 or Sala_1235.
- H2O + D-fructofuranose 1,6-bisphosphate(4-) ⇌ beta-D-fructofuranose 6-phosphate(2-) + phosphate in the intracellular. D-Fructose-1,6-bisphosphate 1-phosphohydrolase (EC 3.1.3.11), encoded by Sala_2107 or MetaCyc_GHHY_2138_MONOMER.
- beta-D-fructofuranose 6-phosphate(2-) ⇌ alpha-D-glucose 6-phosphate(2-) in the intracellular. alpha-D-Glucose 6-phosphate ketol-isomerase (EC 5.3.1.9), encoded by Sala_1215 or MetaCyc_GHHY_1222_MONOMER.
- alpha-D-glucose 6-phosphate(2-) ⇌ beta-D-glucose 6-phosphate(2-) in the intracellular. alpha-D-Glucose 6-phosphate ketol-isomerase (EC 5.1.3.15, 5.3.1.9), encoded by Sala_1215.
- beta-D-fructofuranose 6-phosphate(2-) ⇌ beta-D-glucose 6-phosphate(2-) in the intracellular. D-glucose-6-phosphate aldose-ketose-isomerase (EC 5.3.1.9), encoded by Sala_1215 or MetaCyc_GHHY_1222_MONOMER.
- H(+) + beta-D-glucose 6-phosphate(2-) + ADP ⇌ beta-D-glucose + ATP in the intracellular. ATP:beta-D-glucose 6-phosphotransferase (EC 2.7.1.1, 2.7.1.2), encoded by Sala_1110 or MetaCyc_GHHY_1117_MONOMER.
- beta-D-glucose ⇌ alpha-D-glucose in the intracellular. D-glucose 1-epimerase (EC 5.1.3.3), encoded by Sala_0738.
- H(+) + alpha-D-glucose 6-phosphate(2-) + ADP ⇌ ATP + alpha-D-glucose in the intracellular. ATP:alpha-D-glucose 6-phosphotransferase (EC 2.7.1.1, 2.7.1.2), encoded by Sala_1110.
- H2O + alpha-D-glucose 6-phosphate(2-) ⇌ phosphate + alpha-D-glucose in the intracellular. alpha-D-Glucose 6-phosphate phosphohydrolase (EC 3.1.3.9), encoded by Sala_1110.
- an oligophosphate + alpha-D-glucose ⇌ an oligophosphate + alpha-D-glucose 6-phosphate(2-) in the intracellular. Polyphosphate:D-glucose 6-phosphotransferase (EC 2.7.1.63), encoded by Sala_1110.
- beta-D-glucose + an oligophosphate ⇌ an oligophosphate + beta-D-glucose 6-phosphate(2-) in the intracellular. Polyphosphate:D-glucose 6-phosphotransferase (EC 2.7.1.63), encoded by Sala_1110.
- H(+) + AMP + beta-D-glucose 6-phosphate(2-) ⇌ beta-D-glucose + ADP in the intracellular. ADP:D-glucose 6-phosphotransferase (EC 2.7.1.147), encoded by Sala_1110.
- H(+) + AMP + alpha-D-glucose 6-phosphate(2-) ⇌ ADP + alpha-D-glucose in the intracellular. ADP:D-glucose 6-phosphotransferase (EC 2.7.1.147), encoded by Sala_1110.
- alpha-D-glucose 6-phosphate(2-) ⇌ alpha-D-glucose 1-phosphate(2-) in the intracellular. alpha-D-Glucose 1-phosphate 1,6-phosphomutase (EC 5.4.2.10, 5.4.2.2, 5.4.2.5, 5.4.2.6, 5.4.2.8), no gene assigned.
- H(+) + D-fructofuranose 1,6-bisphosphate(4-) + ADP ⇌ ATP + beta-D-fructofuranose 6-phosphate(2-) in the intracellular. ATP:D-fructose-6-phosphate 1-phosphotransferase (EC 2.7.1.11), encoded by Sala_2107.
- H(+) + AMP + D-fructofuranose 1,6-bisphosphate(4-) ⇌ ADP + beta-D-fructofuranose 6-phosphate(2-) in the intracellular. ADP:D-fructose-6-phosphate 1-phosphotransferase (EC 2.7.1.146), encoded by Sala_2107.
- 3-phosphonato-D-glyceroyl phosphate(4-) + ADP ⇌ 3-phospho-D-glycerate + ATP in the intracellular. ATP:3-phospho-D-glycerate 1-phosphotransferase (EC 2.7.2.3), encoded by Sala_1318 or MetaCyc_GHHY_1328_MONOMER.